One subsystem of Lreu_draft_3_refined_part02 (Lactobacillus_reuteri_MM41A_GEM), a genome-scale metabolic model of Limosilactobacillus reuteri: 8 reactions and 15 genes.
The model file names no subsystems; reactions are grouped by the subsystem or pathway that their identifiers have in BiGG, VMH, KEGG or MetaCyc, so a group may be only a fragment of its pathway.

1. L-Lactate dehydrogenase (ubiquinone), EC 1.1.2.3
   L-Lactate + Ubiquinone-8 -> Pyruvate + Ubiquinol-8  (cytosol)
   Genes: (MBLCLPDI_00406 and b0308_missing and MBLCLPDI_00405) or b3605_missing

2. L-Lactate dehydrogenase (menaquinone), EC 1.1.2.3
   L-Lactate + Menaquinone 8 -> Menaquinol 8 + Pyruvate  (cytosol)
   Genes: (b0308_missing and MBLCLPDI_00406 and MBLCLPDI_00405) or b3605_missing

3. NADH dehydrogenase (menaquinone-8 & 0 protons)
   H+ + Menaquinone 8 + Nicotinamide adenine dinucleotide - reduced -> Menaquinol 8 + Nicotinamide adenine dinucleotide  (cytosol)
   Genes: b0046_missing or MBLCLPDI_00559 or b3713_missing or b1004_missing

4. NADH dehydrogenase (ubiquinone-8 )
   H+ + Nicotinamide adenine dinucleotide - reduced + Ubiquinone-8 -> Nicotinamide adenine dinucleotide + Ubiquinol-8  (cytosol)
   Genes: b3713_missing or MBLCLPDI_00559 or b0046_missing or b1004_missing

5. NADH dehydrogenase (demethylmenaquinone-8 & 0 protons)
   2-Demethylmenaquinone 8 + H+ + Nicotinamide adenine dinucleotide - reduced -> 2-Demethylmenaquinol 8 + Nicotinamide adenine dinucleotide  (cytosol)
   Genes: b0046_missing or MBLCLPDI_00559 or b1004_missing or b3713_missing

6. Polyphosphate kinase
   ATP + Phosphate -> ADP + Diphosphate  (cytosol)
   Genes: MBLCLPDI_00366

7. Polyphosphate kinase
   ATP + Diphosphate -> ADP + Inorganic triphosphate  (cytosol)
   Genes: MBLCLPDI_00366

8. Thioredoxin reductase (NADPH), EC 1.6.4.5, 1.8.1.9
   H+ + Nicotinamide adenine dinucleotide phosphate - reduced + Oxidized thioredoxin -> Nicotinamide adenine dinucleotide phosphate + Reduced thioredoxin  (cytosol)
   Genes: MBLCLPDI_00407 or MBLCLPDI_01813 or (MBLCLPDI_00407 and b3781_missing) or (b2582_missing and MBLCLPDI_00407) or MBLCLPDI_01198 or MBLCLPDI_01398 or MBLCLPDI_00407

Subsystem: Oxidative Phosphorylation